One subsystem of sbicolor_3.1.1_plastid_Thylakoid_Reconstruction_ComplexFix_070224 (samseaver/RNASeq_Enzyme_Abundance), a genome-scale metabolic model of an organism or community that the file does not name: 3 reactions and 9 genes.
The model file names no subsystems; reactions are grouped by the subsystem or pathway that their identifiers have in BiGG, VMH, KEGG or MetaCyc, so a group may be only a fragment of its pathway.

1. R06088, EC 3.2.1.20, 3.2.1.26, 3.2.1.48
   Sucrose + H2O <=> ALPHA-D-GLUCOSE + FRUCTOSE  (d0)
   Genes: Sobic.004G163800

2. ATP:D-fructose 6-phosphotransferase, EC 2.7.1.1, 2.7.1.4
   ATP + FRUCTOSE <=> ADP + H+ + 6-O-phosphonato-beta-D-fructofuranose  (d0)
   Genes: Sobic.010G095000

3. UDP-D-glucuronate carboxy-lyase, EC 4.1.1.35
   UDPglucuronate + H+ => UDP-xylose + CO2  (d0)
   Genes: Sobic.003G348800 or Sobic.003G149500 or Sobic.003G442300 or Sobic.001G414650 or Sobic.009G112600 or Sobic.001G376501 or Sobic.001G418100

Subsystem: Starch and sucrose metabolism